AGORA2 Salmonella enterica subsp enterica serovar Heidelberg str 41566: Glycerophospholipid metabolism (part 1 of 2)
Organism: Salmonella enterica subsp enterica serovar Heidelberg str 41566
203 reactions and 65 genes.

- 1-Alkenyl-2-acylglycerol + CDPcholine <=> Choline plasmalogen + CMP + proton in the cytosol. CDPcholine:1-alkenyl-2-acylglycerol cholinephosphotransferase, encoded by WP_000039997.1.
- 1-alkyl-sn-glycerol 3-phosphate(1-) + Acetyl-CoA + proton <=> 2-Acetyl-1-alkyl-sn-glycero-3-phosphate + Coenzyme A in the cytosol. Acetyl-CoA:1-alkyl-sn-glycero-3-phosphate 2-O-acetyltransferase, encoded by SEEH1566_RS37815 or WP_001263889.1.
- 14-methyl-hexa-decanoyl-ACP + Coenzyme A <=> acyl carrier protein + fa12coa,Anteiso-C17:0 CoA Anteisoheptadecanoyl-CoA in the cytosol. 14-methyl-hexa-decanoyl-ACP[acyl-carrier-protein] transferase (EC 2.3.1.180), encoded by SEEH1566_RS37100.
- 2-methylbutanoyl-CoA(4-) + acyl carrier protein <=> 2-methylbutanoyl-ACP,2-methylbutyryl-ACP + Coenzyme A in the cytosol. 2-methylbutanoyl-CoA[acyl-carrier-protein] transferase (EC 2.3.1.180), encoded by SEEH1566_RS37100.
- 12-methyl-tetra-decanoyl-ACP + Coenzyme A <=> acyl carrier protein + fa4coa,Anteiso-C15:0 CoA Anteisopentadecanoyl-CoA in the cytosol. 12-methyl-tetra-decanoyl-ACP[acyl-carrier-protein] transferase (EC 2.3.1.180), encoded by SEEH1566_RS37100.
- acyl carrier protein + isobutyryl-CoA(4-) <=> 2-methylpropionyl-ACP,isobutyryl-ACP + Coenzyme A in the cytosol. 2-methylpropionyl-CoA[acyl-carrier-protein] transferase (EC 2.3.1.180), encoded by SEEH1566_RS37100.
- 14-methyl-pentadecanoyl-ACP + Coenzyme A <=> acyl carrier protein + fa6coa,Iso-C16:0 CoA Isohexadecanoyl-CoA in the cytosol. 14-methyl-pentadecanoyl-ACP[acyl-carrier-protein] transferase (EC 2.3.1.180), encoded by SEEH1566_RS37100.
- 15-methyl-hexa-decanoyl-ACP + Coenzyme A <=> acyl carrier protein + fa11coa, Iso-C17:0 CoA Isoheptadecanoyl-CoA in the cytosol. 15-methyl-hexa-decanoyl-ACP[acyl-carrier-protein] transferase (EC 2.3.1.180), encoded by SEEH1566_RS37100.
- 13-methyl-tetra-decanoyl-ACP + Coenzyme A <=> acyl carrier protein + fa3coa,Iso-C15:0 CoA Isopentadecanoyl-CoA in the cytosol. 13-methyl-tetra-decanoyl-ACP[acyl-carrier-protein] transferase (EC 2.3.1.180), encoded by SEEH1566_RS37100.
- 12-methyl-tridecanoyl-ACP + Coenzyme A <=> acyl carrier protein + fa1coa,Iso-C14:0 CoA Isotetradecanoyl-CoA in the cytosol. 12-methyl-tridecanoyl-ACP[acyl-carrier-protein] transferase (EC 2.3.1.180), encoded by SEEH1566_RS37100.
- acyl carrier protein + Isovaleryl-CoA <=> 3-methylbutanoyl-ACP,isovaleryl-ACP + Coenzyme A in the cytosol. 3-methylbutanoyl-CoA[acyl-carrier-protein] transferase (EC 2.3.1.180), encoded by SEEH1566_RS37100.
- Coenzyme A + Palmitoyl-ACP (n-C16:0ACP) <=> acyl carrier protein + Palmitoyl-CoA (n-C16:0CoA) in the cytosol. hexadecanoyl-ACP[acyl-carrier-protein] transferase (EC 2.3.1.180), encoded by SEEH1566_RS37100.
- Coenzyme A + Octadecanoyl-ACP (n-C18:0ACP) <=> acyl carrier protein + Stearoyl-CoA (n-C18:0CoA) in the cytosol. stearyl-ACP[acyl-carrier-protein] transferase (EC 2.3.1.180), encoded by SEEH1566_RS37100.
- Coenzyme A + Myristoyl-ACP (n-C14:0ACP) <=> acyl carrier protein + Tetradecanoyl-CoA (n-C14:0CoA) in the cytosol. tetradecanoyl-ACP[acyl-carrier-protein] transferase (EC 2.3.1.180), encoded by SEEH1566_RS37100.
- 1-tetradecanoyl-sn-glycerol 3-phosphate + Tetradecanoyl-CoA (n-C14:0CoA) => Coenzyme A + 1,2-ditetradecanoyl-sn-glycerol 3-phosphate in the cytosol. myristoyl-1-acylglycerol-3-phosphate O-acyltransferase (EC 2.3.1.51), encoded by SEEH1566_RS27020.
- CTP + proton + 1,2-ditetradecanoyl-sn-glycerol 3-phosphate => CDP-1,2-ditetradecanoylglycerol + Diphosphate in the cytosol. CDP-diacylglycerol synthetase (n-C14:0) (EC 2.7.7.41), encoded by WP_000922422.1 or SEEH1566_RS35270.
- CDP-1,2-ditetradecanoylglycerol + Water => CMP + 2 proton + 1,2-ditetradecanoyl-sn-glycerol 3-phosphate in the cytosol. CDP-Diacylglycerol pyrophostatase (n-C14:0) (EC 3.6.1.26), encoded by SEEH1566_RS36485.
- CDP-1,2-ditetradecanoylglycerol + Glycerol 3-phosphate => CMP + proton + Phosphatidylglycerophosphate (ditetradecanoyl, n-C14:0) in the cytosol. Phosphatidylglycerol synthase (n-C14:0) (EC 2.7.8.5), encoded by WP_001160192.1 or SEEH1566_RS28500.
- Water + Phosphatidylglycerophosphate (ditetradecanoyl, n-C14:0) => Phosphatidylglycerol (ditetradecanoyl, n-C14:0) + hydrogenphosphate in the cytosol. phosphatidylglycerol phosphate phosphatase (n-C14:0) (EC 3.1.3.27), encoded by (WP_000154063.1 or SEEH1566_RS31630) or (WP_000948651.1 or SEEH1566_RS39735).
- 2 Phosphatidylglycerol (ditetradecanoyl, n-C14:0) <=> cardiolipin (tetratetradecanoyl, n-C14:0) + Glycerol in the cytosol. myristoyl-cardiolipin synthase (EC 2.7.8.-), encoded by SEEH1566_RS42720 or SEEH1566_RS29450.
- 2 Phosphatidylglycerol (dihexadecanoyl, n-C16:0) <=> cardiolipin (tetrahexadecanoyl, n-C16:0) + Glycerol in the cytosol. palmitoyl-cardiolipin synthase (EC 2.7.8.-), encoded by SEEH1566_RS29450 or SEEH1566_RS42720.
- 2 Phosphatidylglycerol (dioctadecanoyl, n-C18:0) <=> cardiolipin (tetraoctadecanoyl, n-C18:0) + Glycerol in the cytosol. stearoyl-cardiolipin synthase (EC 2.7.8.-), encoded by SEEH1566_RS42720 or SEEH1566_RS29450.
- 2 Phosphatidylglycerol (12-methyl-tetradecanoyl, anteiso-C15) <=> cardiolipin (12-methyl-tetradecanoyl, anteiso-C15) + Glycerol in the cytosol. anteisopentadecanoyl-cardiolipin synthase (EC 2.7.8.-), encoded by SEEH1566_RS42720 or SEEH1566_RS29450.
- 2 Phosphatidylglycerol (14-methyl-hexadecanoyl, anteiso-C17) <=> cardiolipin (14-methyl-hexadecanoyl, anteiso-C17) + Glycerol in the cytosol. anteisoheptadecanoyl-cardiolipin synthase (EC 2.7.8.-), encoded by SEEH1566_RS42720 or SEEH1566_RS29450.
- 2 Phosphatidylglycerol (12-methyltridecanoyl, iso-C14) <=> cardiolipin (12-methyl-tridecanoyl, iso-C14) + Glycerol in the cytosol. isotetradecanoyl-cardiolipin synthase (EC 2.7.8.-), encoded by SEEH1566_RS42720 or SEEH1566_RS29450.
- 2 Phosphatidylglycerol (13-methyltetradecanoyl, iso-C15) <=> cardiolipin (13-methyl-tetradecanoyl, iso-C15) + Glycerol in the cytosol. isopentadecanoyl-cardiolipin synthase (EC 2.7.8.-), encoded by SEEH1566_RS29450 or SEEH1566_RS42720.
- 2 Phosphatidylglycerol (14-methylpentadecanoyl, iso-C16) <=> cardiolipin (14-methyl-pentadecanoyl, iso-C16) + Glycerol in the cytosol. isohexadecanoyl-cardiolipin synthase (EC 2.7.8.-), encoded by SEEH1566_RS42720 or SEEH1566_RS29450.
- 2 Phosphatidylglycerol (15-methyl-hexadecanoyl, iso-C17) <=> cardiolipin (15-methyl-hexadecanoyl, iso-C17) + Glycerol in the cytosol. isoheptadecanoyl-cardiolipin synthase (EC 2.7.8.-), encoded by SEEH1566_RS29450 or SEEH1566_RS42720.
- Glycerol + Nicotinamide adenine dinucleotide => glycerone + proton + Nicotinamide adenine dinucleotide - reduced in the cytosol. Glycerol dehydrogenase (EC 1.1.1.6), encoded by (SEEH1566_RS33580 or WP_000374041.1 or SEEH1566_RS36260 or SEEH1566_RS46095 or WP_000258838.1) or (SEEH1566_RS36260 or WP_000374041.1 or SEEH1566_RS33580 or WP_000258838.1 or SEEH1566_RS46095).
- ATP + Glycerol => ADP + Glycerol 3-phosphate + proton in the cytosol. Glycerol Kinase (EC 2.7.1.30), encoded by WP_000136809.1 or SEEH1566_RS36375.
- Dodecanoyl-ACP (n-C12:0ACP) + Glycerol 3-phosphate => 1-acyl-sn-glycerol 3-phosphate(2-) + acyl carrier protein in the cytosol. glycerol-3-phosphate acyltransferase (C12:0) (EC 2.3.1.15), encoded by (WP_001272784.1 or SEEH1566_RS30455) or (SEEH1566_RS27190 and SEEH1566_RS37110).
- 1-acyl-sn-glycerol 3-phosphate(2-) + Dodecanoyl-ACP (n-C12:0ACP) => acyl carrier protein + 1,2-didodecanoyl-sn-glycerol 3-phosphate in the cytosol. 1-tetradecanoyl-sn-glycerol 3-phosphate O-acyltransferase (n-C12:0) (EC 2.3.1.51), encoded by SEEH1566_RS27020.
- CTP + proton + 1,2-didodecanoyl-sn-glycerol 3-phosphate => CDP-1,2-didodecanoylglycerol + Diphosphate in the cytosol. CDP-diacylglycerol synthetase (n-C12:0) (EC 2.7.7.41), encoded by SEEH1566_RS35270 or WP_000922422.1.
- CDP-1,2-didodecanoylglycerol + Water => CMP + 2 proton + 1,2-didodecanoyl-sn-glycerol 3-phosphate in the cytosol. CDP-Diacylglycerol pyrophostatase (n-C12:0) (EC 3.6.1.26), encoded by SEEH1566_RS36485.
- CDP-1,2-didodecanoylglycerol + Glycerol 3-phosphate => CMP + proton + Phosphatidylglycerophosphate (didodecanoyl, n-C12:0) in the cytosol. Phosphatidylglycerol synthase (n-C12:0) (EC 2.7.8.5), encoded by SEEH1566_RS28500 or WP_001160192.1.
- Water + Phosphatidylglycerophosphate (didodecanoyl, n-C12:0) => Phosphatidylglycerol (didodecanoyl, n-C12:0) + hydrogenphosphate in the cytosol. phosphatidylglycerol phosphate phosphatase (n-C14:0) (EC 3.1.3.27), encoded by (SEEH1566_RS31630 or WP_000154063.1) or (WP_000948651.1 or SEEH1566_RS39735).
- CDP-1,2-didodecanoylglycerol + L-serine => CMP + proton + phosphatidylserine (didodecanoyl, n-C12:0) in the cytosol. Phosphatidylserine syntase (n-C12:0) (EC 2.7.8.8), encoded by SEEH1566_RS30165.
- proton + phosphatidylserine (didodecanoyl, n-C12:0) => Carbon dioxide + phosphatidylethanolamine (didodecanoyl, n-C12:0) in the cytosol. Phosphatidylserine decarboxylase (n-C12:0) (EC 4.1.1.65), encoded by SEEH1566_RS45170.
- 1-acyl-sn-glycerol 3-phosphate(2-) + Water => laurate + Glycerol 3-phosphate + proton in the cytosol. Lysophospholipase L1 (2-acylglycerophosphotidate, n-C12:0) (EC 3.1.1.5), encoded by SEEH1566_RS38000 or WP_000487686.1.
- Glycerol 3-phosphate + Myristoyl-ACP (n-C14:0ACP) => 1-tetradecanoyl-sn-glycerol 3-phosphate + acyl carrier protein in the cytosol. glycerol-3-phosphate acyltransferase (C14:0) (EC 2.3.1.15), encoded by (WP_001272784.1 or SEEH1566_RS30455) or (SEEH1566_RS37110 and SEEH1566_RS27190).
- 1-tetradecanoyl-sn-glycerol 3-phosphate + Myristoyl-ACP (n-C14:0ACP) => acyl carrier protein + 1,2-ditetradecanoyl-sn-glycerol 3-phosphate in the cytosol. 1-tetradecanoyl-sn-glycerol 3-phosphate O-acyltransferase (n-C14:0) (EC 2.3.1.51), encoded by SEEH1566_RS27020.
- 1-tetradecanoyl-sn-glycerol 3-phosphate + Water => Glycerol 3-phosphate + proton + tetradecanoate (n-C14:0) in the cytosol. Lysophospholipase L1 (2-acylglycerophosphotidate, n-C14:0) (EC 3.1.1.5), encoded by WP_000487686.1 or SEEH1566_RS38000.
- Glycerol 3-phosphate + cis-tetradec-7-enoyl-[acyl-carrier protein] (n-C14:1) => 1-tetradec-7-enoyl-sn-glycerol 3-phosphate + acyl carrier protein in the cytosol. glycerol-3-phosphate acyltransferase (C14:1) (EC 2.3.1.15), encoded by (WP_001272784.1 or SEEH1566_RS30455) or (SEEH1566_RS27190 and SEEH1566_RS37110).
- 1-tetradec-7-enoyl-sn-glycerol 3-phosphate + cis-tetradec-7-enoyl-[acyl-carrier protein] (n-C14:1) => acyl carrier protein + 1,2-ditetradec-7-enoyl-sn-glycerol 3-phosphate in the cytosol. 1-tetradec-7-enoyl-sn-glycerol 3-phosphate O-acyltransferase (n-C14:1) (EC 2.3.1.51), encoded by SEEH1566_RS27020.
- CTP + proton + 1,2-ditetradec-7-enoyl-sn-glycerol 3-phosphate => CDP-1,2-ditetradec-7-enoylglycerol + Diphosphate in the cytosol. CDP-diacylglycerol synthetase (n-C14:1) (EC 2.7.7.41), encoded by WP_000922422.1 or SEEH1566_RS35270.
- CDP-1,2-ditetradec-7-enoylglycerol + Water => CMP + 2 proton + 1,2-ditetradec-7-enoyl-sn-glycerol 3-phosphate in the cytosol. CDP-Diacylglycerol pyrophostatase (n-C14:1) (EC 3.6.1.26), encoded by SEEH1566_RS36485.
- CDP-1,2-ditetradec-7-enoylglycerol + Glycerol 3-phosphate => CMP + proton + Phosphatidylglycerophosphate (ditetradec-7-enoyl, n-C14:1) in the cytosol. Phosphatidylglycerol synthase (n-C14:1) (EC 2.7.8.5), encoded by WP_001160192.1 or SEEH1566_RS28500.
- Water + Phosphatidylglycerophosphate (ditetradec-7-enoyl, n-C14:1) => Phosphatidylglycerol (ditetradec-7-enoyl, n-C14:1) + hydrogenphosphate in the cytosol. phosphatidylglycerol phosphate phosphatase (n-C14:1) (EC 3.1.3.27), encoded by (SEEH1566_RS31630 or WP_000154063.1) or (WP_000948651.1 or SEEH1566_RS39735).
- CDP-1,2-ditetradec-7-enoylglycerol + L-serine => CMP + proton + phosphatidylserine (ditetradec-7-enoyl, n-C14:1) in the cytosol. Phosphatidylserine syntase (n-C14:1) (EC 2.7.8.8), encoded by SEEH1566_RS30165.
- proton + phosphatidylserine (ditetradec-7-enoyl, n-C14:1) => Carbon dioxide + phosphatidylethanolamine (ditetradec-7-enoyl, n-C14:1) in the cytosol. Phosphatidylserine decarboxylase (n-C14:1) (EC 4.1.1.65), encoded by SEEH1566_RS45170.
- 1-tetradec-7-enoyl-sn-glycerol 3-phosphate + Water => Glycerol 3-phosphate + proton + tetradecenoate (n-C14:1) in the cytosol. Lysophospholipase L1 (2-acylglycerophosphotidate, n-C14:1) (EC 3.1.1.5), encoded by WP_000487686.1 or SEEH1566_RS38000.
- Glycerol 3-phosphate + Palmitoyl-ACP (n-C16:0ACP) => 1-hexadecanoyl-sn-glycerol 3-phosphate + acyl carrier protein in the cytosol. glycerol-3-phosphate acyltransferase (C16:0) (EC 2.3.1.15), encoded by (WP_001272784.1 or SEEH1566_RS30455) or (SEEH1566_RS37110 and SEEH1566_RS27190).
- 1-hexadecanoyl-sn-glycerol 3-phosphate + Palmitoyl-CoA (n-C16:0CoA) => Coenzyme A + 1,2-dihexadecanoyl-sn-glycerol 3-phosphate in the cytosol. palmitoyl-1-acylglycerol-3-phosphate O-acyltransferase (EC 2.3.1.51), encoded by SEEH1566_RS27020.
- CTP + proton + 1,2-dihexadecanoyl-sn-glycerol 3-phosphate => CDP-1,2-dihexadecanoylglycerol + Diphosphate in the cytosol. CDP-diacylglycerol synthetase (n-C16:0) (EC 2.7.7.41), encoded by WP_000922422.1 or SEEH1566_RS35270.
- CDP-1,2-dihexadecanoylglycerol + Water => CMP + 2 proton + 1,2-dihexadecanoyl-sn-glycerol 3-phosphate in the cytosol. CDP-Diacylglycerol pyrophostatase (n-C16:0) (EC 3.6.1.26), encoded by SEEH1566_RS36485.
- CDP-1,2-dihexadecanoylglycerol + Glycerol 3-phosphate => CMP + proton + Phosphatidylglycerophosphate (dihexadecanoyl, n-C16:0) in the cytosol. Phosphatidylglycerol synthase (n-C16:0) (EC 2.7.8.5), encoded by WP_001160192.1 or SEEH1566_RS28500.
- Water + Phosphatidylglycerophosphate (dihexadecanoyl, n-C16:0) => Phosphatidylglycerol (dihexadecanoyl, n-C16:0) + hydrogenphosphate in the cytosol. phosphatidylglycerol phosphate phosphatase (n-C16:0) (EC 3.1.3.27), encoded by (WP_000154063.1 or SEEH1566_RS31630) or (WP_000948651.1 or SEEH1566_RS39735).
- CDP-1,2-dihexadecanoylglycerol + L-serine => CMP + proton + phosphatidylserine (dihexadecanoyl, n-C16:0) in the cytosol. Phosphatidylserine syntase (n-C16:0) (EC 2.7.8.8), encoded by SEEH1566_RS30165.
- proton + phosphatidylserine (dihexadecanoyl, n-C16:0) => Carbon dioxide + phosphatidylethanolamine (dihexadecanoyl, n-C16:0) in the cytosol. Phosphatidylserine decarboxylase (n-C16:0) (EC 4.1.1.65), encoded by SEEH1566_RS45170.
- 1-hexadecanoyl-sn-glycerol 3-phosphate + Palmitoyl-ACP (n-C16:0ACP) => acyl carrier protein + 1,2-dihexadecanoyl-sn-glycerol 3-phosphate in the cytosol. 1-hexadecanoyl-sn-glycerol 3-phosphate O-acyltransferase (n-C16:0) (EC 2.3.1.51), encoded by SEEH1566_RS27020.
- 1-hexadecanoyl-sn-glycerol 3-phosphate + Water => Glycerol 3-phosphate + proton + Hexadecanoate (n-C16:0) in the cytosol. Lysophospholipase L1 (2-acylglycerophosphotidate, n-C16:0) (EC 3.1.1.5), encoded by SEEH1566_RS38000 or WP_000487686.1.
- Glycerol 3-phosphate + cis-hexadec-9-enoyl-[acyl-carrier protein] (n-C16:1) => 1-hexadec-9-enoyl-sn-glycerol 3-phosphate + acyl carrier protein in the cytosol. glycerol-3-phosphate acyltransferase (C16:1) (EC 2.3.1.15), encoded by (SEEH1566_RS30455 or WP_001272784.1) or (SEEH1566_RS37110 and SEEH1566_RS27190).
- 1-hexadec-9-enoyl-sn-glycerol 3-phosphate + cis-hexadec-9-enoyl-[acyl-carrier protein] (n-C16:1) => acyl carrier protein + 1,2-dihexadec-9-enoyl-sn-glycerol 3-phosphate in the cytosol. 1-hexadec-7-enoyl-sn-glycerol 3-phosphate O-acyltransferase (n-C16:1) (EC 2.3.1.51), encoded by SEEH1566_RS27020.
- CTP + proton + 1,2-dihexadec-9-enoyl-sn-glycerol 3-phosphate => CDP-1,2-dihexadec-9-enoylglycerol + Diphosphate in the cytosol. CDP-diacylglycerol synthetase (n-C16:1) (EC 2.7.7.41), encoded by WP_000922422.1 or SEEH1566_RS35270.
- CDP-1,2-dihexadec-9-enoylglycerol + Water => CMP + 2 proton + 1,2-dihexadec-9-enoyl-sn-glycerol 3-phosphate in the cytosol. CDP-Diacylglycerol pyrophostatase (n-C16:1) (EC 3.6.1.26), encoded by SEEH1566_RS36485.
- CDP-1,2-dihexadec-9-enoylglycerol + Glycerol 3-phosphate => CMP + proton + Phosphatidylglycerophosphate (dihexadec-9-enoyl, n-C16:1) in the cytosol. Phosphatidylglycerol synthase (n-C16:1) (EC 2.7.8.5), encoded by WP_001160192.1 or SEEH1566_RS28500.
- Water + Phosphatidylglycerophosphate (dihexadec-9-enoyl, n-C16:1) => Phosphatidylglycerol (dihexadec-9-enoyl, n-C16:1) + hydrogenphosphate in the cytosol. phosphatidylglycerol phosphate phosphatase (n-C16:1) (EC 3.1.3.27), encoded by (WP_000154063.1 or SEEH1566_RS31630) or (SEEH1566_RS39735 or WP_000948651.1).
- CDP-1,2-dihexadec-9-enoylglycerol + L-serine => CMP + proton + phosphatidylserine (dihexadec-9-enoyl, n-C16:1) in the cytosol. Phosphatidylserine syntase (n-C16:1) (EC 2.7.8.8), encoded by SEEH1566_RS30165.
- proton + phosphatidylserine (dihexadec-9-enoyl, n-C16:1) => Carbon dioxide + phosphatidylethanolamine (dihexadec-9enoyl, n-C16:1) in the cytosol. Phosphatidylserine decarboxylase (n-C16:1) (EC 4.1.1.65), encoded by SEEH1566_RS45170.
- 1-hexadec-9-enoyl-sn-glycerol 3-phosphate + Water => Glycerol 3-phosphate + proton + Hexadecenoate (n-C16:1) in the cytosol. Lysophospholipase L1 (2-acylglycerophosphotidate, n-C16:1) (EC 3.1.1.5), encoded by WP_000487686.1 or SEEH1566_RS38000.
- Glycerol 3-phosphate + Octadecanoyl-ACP (n-C18:0ACP) => 1-octadecanoyl-sn-glycerol 3-phosphate + acyl carrier protein in the cytosol. glycerol-3-phosphate acyltransferase (C18:0) (EC 2.3.1.15), encoded by (SEEH1566_RS30455 or WP_001272784.1) or (SEEH1566_RS27190 and SEEH1566_RS37110).
- 1-octadecanoyl-sn-glycerol 3-phosphate + Stearoyl-CoA (n-C18:0CoA) => Coenzyme A + 1,2-dioctadecanoyl-sn-glycerol 3-phosphate in the cytosol. stearoyl-1-acylglycerol-3-phosphate O-acyltransferase (EC 2.3.1.51), encoded by SEEH1566_RS27020.
- CTP + proton + 1,2-dioctadecanoyl-sn-glycerol 3-phosphate => CDP-1,2-dioctadecanoylglycerol + Diphosphate in the cytosol. CDP-diacylglycerol synthetase (n-C18:0) (EC 2.7.7.41), encoded by WP_000922422.1 or SEEH1566_RS35270.
- CDP-1,2-dioctadecanoylglycerol + Water => CMP + 2 proton + 1,2-dioctadecanoyl-sn-glycerol 3-phosphate in the cytosol. CDP-Diacylglycerol pyrophostatase (n-C18:0) (EC 3.6.1.26), encoded by SEEH1566_RS36485.
- CDP-1,2-dioctadecanoylglycerol + Glycerol 3-phosphate => CMP + proton + Phosphatidylglycerophosphate (dioctadecanoyl, n-C18:0) in the cytosol. Phosphatidylglycerol synthase (n-C18:0) (EC 2.7.8.5), encoded by WP_001160192.1 or SEEH1566_RS28500.
- Water + Phosphatidylglycerophosphate (dioctadecanoyl, n-C18:0) => Phosphatidylglycerol (dioctadecanoyl, n-C18:0) + hydrogenphosphate in the cytosol. phosphatidylglycerol phosphate phosphatase (n-C18:0) (EC 3.1.3.27), encoded by (SEEH1566_RS31630 or WP_000154063.1) or (WP_000948651.1 or SEEH1566_RS39735).
- CDP-1,2-dioctadecanoylglycerol + L-serine => CMP + proton + phosphatidylserine (dioctadecanoyl, n-C18:0) in the cytosol. Phosphatidylserine syntase (n-C18:0) (EC 2.7.8.8), encoded by SEEH1566_RS30165.
- proton + phosphatidylserine (dioctadecanoyl, n-C18:0) => Carbon dioxide + phosphatidylethanolamine (dioctadecanoyl, n-C18:0) in the cytosol. Phosphatidylserine decarboxylase (n-C18:0) (EC 4.1.1.65), encoded by SEEH1566_RS45170.
- 1-octadecanoyl-sn-glycerol 3-phosphate + Octadecanoyl-ACP (n-C18:0ACP) => acyl carrier protein + 1,2-dioctadecanoyl-sn-glycerol 3-phosphate in the cytosol. 1-octadecanoyl-sn-glycerol 3-phosphate O-acyltransferase (n-C18:0) (EC 2.3.1.51), encoded by SEEH1566_RS27020.
- 1-octadecanoyl-sn-glycerol 3-phosphate + Water => Glycerol 3-phosphate + proton + octadecanoate (n-C18:0) in the cytosol. Lysophospholipase L1 (2-acylglycerophosphotidate, n-C18:0) (EC 3.1.1.5), encoded by SEEH1566_RS38000 or WP_000487686.1.
- Glycerol 3-phosphate + cis-octadec-11-enoyl-[acyl-carrier protein] (n-C18:1) => 1-octadec-11-enoyl-sn-glycerol 3-phosphate + acyl carrier protein in the cytosol. glycerol-3-phosphate acyltransferase (C18:1) (EC 2.3.1.15), encoded by (SEEH1566_RS30455 or WP_001272784.1) or (SEEH1566_RS27190 and SEEH1566_RS37110).
- 1-octadec-11-enoyl-sn-glycerol 3-phosphate + cis-octadec-11-enoyl-[acyl-carrier protein] (n-C18:1) => acyl carrier protein + 1,2-dioctadec-11-enoyl-sn-glycerol 3-phosphate in the cytosol. 1-octadec-7-enoyl-sn-glycerol 3-phosphate O-acyltransferase (n-C18:1) (EC 2.3.1.51), encoded by SEEH1566_RS27020.
- CTP + proton + 1,2-dioctadec-11-enoyl-sn-glycerol 3-phosphate => CDP-1,2-dioctadec-11-enoylglycerol + Diphosphate in the cytosol. CDP-diacylglycerol synthetase (n-C18:1) (EC 2.7.7.41), encoded by WP_000922422.1 or SEEH1566_RS35270.
- CDP-1,2-dioctadec-11-enoylglycerol + Water => CMP + 2 proton + 1,2-dioctadec-11-enoyl-sn-glycerol 3-phosphate in the cytosol. CDP-Diacylglycerol pyrophostatase (n-C18:1) (EC 3.6.1.26), encoded by SEEH1566_RS36485.
- CDP-1,2-dioctadec-11-enoylglycerol + Glycerol 3-phosphate => CMP + proton + Phosphatidylglycerophosphate (dioctadec-11-enoyl, n-C18:1) in the cytosol. Phosphatidylglycerol synthase (n-C18:1) (EC 2.7.8.5), encoded by SEEH1566_RS28500 or WP_001160192.1.
- Water + Phosphatidylglycerophosphate (dioctadec-11-enoyl, n-C18:1) => Phosphatidylglycerol (dioctadec-11-enoyl, n-C18:1) + hydrogenphosphate in the cytosol. phosphatidylglycerol phosphate phosphatase (n-C18:1) (EC 3.1.3.27), encoded by (WP_000154063.1 or SEEH1566_RS31630) or (SEEH1566_RS39735 or WP_000948651.1).
- CDP-1,2-dioctadec-11-enoylglycerol + L-serine => CMP + proton + phosphatidylserine (dioctadec-11-enoyl, n-C18:1) in the cytosol. Phosphatidylserine syntase (n-C18:1) (EC 2.7.8.8), encoded by SEEH1566_RS30165.
- proton + phosphatidylserine (dioctadec-11-enoyl, n-C18:1) => Carbon dioxide + phosphatidylethanolamine (dioctadec-11-enoyl, n-C18:1) in the cytosol. Phosphatidylserine decarboxylase (n-C18:1) (EC 4.1.1.65), encoded by SEEH1566_RS45170.
- 1-octadec-11-enoyl-sn-glycerol 3-phosphate + Water => Glycerol 3-phosphate + proton + octadecenoate (n-C18:1) in the cytosol. Lysophospholipase L1 (2-acylglycerophosphotidate, n-C18:1) (EC 3.1.1.5), encoded by SEEH1566_RS38000 or WP_000487686.1.
- fa4coa,Anteiso-C15:0 CoA Anteisopentadecanoyl-CoA + Glycerol 3-phosphate + proton => 1-anteisopentadecanoyl-sn-glycerol 3-phosphate (12-methyl-tetradecanoyl, anteiso-C15) + Coenzyme A in the cytosol. anteisopentadecanoyl-glycerol-3-phosphate O-acyltransferase (EC 2.3.1.15), encoded by (WP_001272784.1 or SEEH1566_RS30455) or (SEEH1566_RS37110 and SEEH1566_RS27190).
- 1-anteisopentadecanoyl-sn-glycerol 3-phosphate (12-methyl-tetradecanoyl, anteiso-C15) + fa4coa,Anteiso-C15:0 CoA Anteisopentadecanoyl-CoA => Coenzyme A + proton + 1,2-dianteisopentadecanoyl-sn-glycerol 3-phosphate (12-methyl-tetradecanoyl, anteiso-C15) in the cytosol. anteisopentadecanoyl-1-acylglycerol-3-phosphate O-acyltransferase (EC 2.3.1.51), encoded by SEEH1566_RS27020.
- CTP + proton + 1,2-dianteisopentadecanoyl-sn-glycerol 3-phosphate (12-methyl-tetradecanoyl, anteiso-C15) => CDP-1,2-dianteisopentadecanoylglycerol (12-methyl-tetradecanoyl, anteiso-C15) + Diphosphate in the cytosol. anteisopentadecanoyl-phosphatidate cytidylyltransferase (EC 2.7.7.41), encoded by WP_000922422.1 or SEEH1566_RS35270.
- CDP-1,2-dianteisopentadecanoylglycerol (12-methyl-tetradecanoyl, anteiso-C15) + Glycerol 3-phosphate => CMP + proton + Phosphatidylglycerophosphate (12-methyl-tetradecanoyl, anteiso-C15) in the cytosol. anteisopentadecanoyl-CDPdiacylglycerolsn-glycerol-3-phosphate 3-phosphatidyltransferase (EC 2.7.8.5), encoded by WP_001160192.1 or SEEH1566_RS28500.
- Water + Phosphatidylglycerophosphate (12-methyl-tetradecanoyl, anteiso-C15) => Phosphatidylglycerol (12-methyl-tetradecanoyl, anteiso-C15) + hydrogenphosphate in the cytosol. anteisopentadecanoyl-Phosphatidylglycerophosphate phosphohydrolase (EC 3.1.3.27), encoded by (WP_000154063.1 or SEEH1566_RS31630) or (SEEH1566_RS39735 or WP_000948651.1).
- CDP-1,2-dianteisopentadecanoylglycerol (12-methyl-tetradecanoyl, anteiso-C15) + L-serine => CMP + proton + Phosphatidylserine (12-methyl-tetradecanoyl, anteiso-C15) in the cytosol. anteisopentadecanoyl-CDPdiacylglycerol-serine O-phosphatidyltransferase (EC 2.7.8.8), encoded by SEEH1566_RS30165.
- proton + Phosphatidylserine (12-methyl-tetradecanoyl, anteiso-C15) => Carbon dioxide + Phosphatidylethanolamine (12-methyl-tetradecanoyl, anteiso-C15) in the cytosol. anteisopentadecanoyl-phosphatidylserine decarboxylase (EC 4.1.1.65), encoded by SEEH1566_RS45170.
- fa12coa,Anteiso-C17:0 CoA Anteisoheptadecanoyl-CoA + Glycerol 3-phosphate => 1-anteisoheptadecanoyl-sn-glycerol 3-phosphate (14-methyl-hexadecanoyl, anteiso-C17) + Coenzyme A in the cytosol. anteisoheptadecanoyl-glycerol-3-phosphate O-acyltransferase (EC 2.3.1.15), encoded by (SEEH1566_RS30455 or WP_001272784.1) or (SEEH1566_RS37110 and SEEH1566_RS27190).
- 1-anteisoheptadecanoyl-sn-glycerol 3-phosphate (14-methyl-hexadecanoyl, anteiso-C17) + fa12coa,Anteiso-C17:0 CoA Anteisoheptadecanoyl-CoA => Coenzyme A + 1,2-dianteisoheptadecanoyl-sn-glycerol 3-phosphate (14-methyl-hexadecanoyl, anteiso-C17) in the cytosol. anteisoheptadecanoyl-1-acylglycerol-3-phosphate O-acyltransferase (EC 2.3.1.51), encoded by SEEH1566_RS27020.
- CTP + proton + 1,2-dianteisoheptadecanoyl-sn-glycerol 3-phosphate (14-methyl-hexadecanoyl, anteiso-C17) => CDP-1,2-dianteisoheptadecanoylglycerol (14-methyl-hexadecanoyl, anteiso-C17) + Diphosphate in the cytosol. anteisoheptadecanoyl-phosphatidate cytidylyltransferase (EC 2.7.7.41), encoded by SEEH1566_RS35270 or WP_000922422.1.
- CDP-1,2-dianteisoheptadecanoylglycerol (14-methyl-hexadecanoyl, anteiso-C17) + Glycerol 3-phosphate => CMP + proton + Phosphatidylglycerophosphate (14-methyl-hexadecanoyl, anteiso-C17) in the cytosol. anteisoheptadecanoyl-CDPdiacylglycerolsn-glycerol-3-phosphate 3-phosphatidyltransferase (EC 2.7.8.5), encoded by SEEH1566_RS28500 or WP_001160192.1.
- Water + Phosphatidylglycerophosphate (14-methyl-hexadecanoyl, anteiso-C17) => Phosphatidylglycerol (14-methyl-hexadecanoyl, anteiso-C17) + hydrogenphosphate in the cytosol. anteisoheptadecanoyl-Phosphatidylglycerophosphate phosphohydrolase (EC 3.1.3.27), encoded by (WP_000154063.1 or SEEH1566_RS31630) or (SEEH1566_RS39735 or WP_000948651.1).
- CDP-1,2-dianteisoheptadecanoylglycerol (14-methyl-hexadecanoyl, anteiso-C17) + L-serine => CMP + proton + Phosphatidylserine (14-methyl-hexadecanoyl, anteiso-C17) in the cytosol. anteisoheptadecanoyl-CDPdiacylglycerol-serine O-phosphatidyltransferase (EC 2.7.8.8), encoded by SEEH1566_RS30165.
- proton + Phosphatidylserine (14-methyl-hexadecanoyl, anteiso-C17) => Carbon dioxide + Phosphatidylethanolamine (14-methyl-hexadecanoyl, anteiso-C17) in the cytosol. anteisoheptadecanoyl-phosphatidylserine decarboxylase (EC 4.1.1.65), encoded by SEEH1566_RS45170.
- Glycerol 3-phosphate + proton + fa1coa,Iso-C14:0 CoA Isotetradecanoyl-CoA => 1-isotetradecanoyl-sn-glycerol 3-phosphate (12-methyl-tridecanoyl, iso-C14) + Coenzyme A in the cytosol. isotetradecanoyl-glycerol-3-phosphate O-acyltransferase (EC 2.3.1.15), encoded by (WP_001272784.1 or SEEH1566_RS30455) or (SEEH1566_RS27190 and SEEH1566_RS37110).